One subsystem of FNED7-bin-5 (celawson87/reverseEcology), a genome-scale metabolic model of an organism or community that the file does not name: 3 reactions and 4 genes.
The model file names no subsystems; reactions are grouped by the subsystem or pathway that their identifiers have in BiGG, VMH, KEGG or MetaCyc, so a group may be only a fragment of its pathway.

1. UDP N acetylmuramoyl L alanyl D glutamate L meso 2 6 diaminoheptanedioate gamma ligase ADP forming, EC 6.3.2.13
   ATP + meso-2,6-Diaminopimelate + UDP-N-acetylmuramoyl-L-alanyl-D-glutamate => ADP + Phosphate + H+ + UDP-N-acetylmuramoyl-L-alanyl-D-gamma-glutamyl-meso-2-6-diaminopimelate  (cytosol)
   Genes: FNED7-bin-5_CDS_1556 or FNED7-bin-5_CDS_1842

2. meso 2 6 diaminoheptanedioate carboxy lyase L lysine forming, EC 4.1.1.20
   H+ + meso-2,6-Diaminopimelate => CO2 + L-Lysine  (cytosol)
   Genes: FNED7-bin-5_CDS_1388

3. Succinyl CoA 2 3 4 5 tetrahydropyridine 2 6 dicarboxylate N succinyltransferase, EC 2.3.1.117
   CoA + N-Succinyl-L-2-amino-6-oxopimelate => H2O + Succinyl-CoA + tetrahydrodipicolinate  (cytosol)
   Genes: FNED7-bin-5_CDS_2042 or FNED7-bin-5_CDS_2042

Subsystem: Lysine biosynthesis